One subsystem of EC_HMR_wBiomass (SysBioChalmers/EnzymeConstrained_humanModels), a genome-scale metabolic model of Homo sapiens: 10 reactions.
The model file names no subsystems; reactions are grouped by the subsystem or pathway that their identifiers have in BiGG, VMH, KEGG or MetaCyc, so a group may be only a fragment of its pathway.

1. HMR_1787
   26-hydroxycholesterol + NAD+ → 7alpha-hydroxycholest-4-en-3-one + H+ + NADH  (endoplasmic reticulum)

2. HMR_8063
   2 3-sulfinoalanine + O2 → 2 L-cysteate  (cytosol)

3. HMR_8064
   2 3-sulfinoalanine + O2 → 2 L-cysteate  (mitochondria)

4. HMR_1778
   7alpha,25-dihydroxy-4-cholesten-3-one + H+ + NADH → cholest-5-ene-3beta,7alpha,25-triol + NAD+  (endoplasmic reticulum)

5. (reversible)
   cholest-5-ene-3beta,7alpha,25-triol + NAD+ → 7alpha,25-dihydroxy-4-cholesten-3-one + H+ + NADH  (endoplasmic reticulum)

6. Glycodeoxycholate Amidohydrolase
   3alpha,12alpha-dihydroxy-5beta-cholanate + glycine → glycodeoxycholate + H2O  (cytosol)

7. (reversible)
   glycodeoxycholate + H2O → 3alpha,12alpha-dihydroxy-5beta-cholanate + glycine  (cytosol)

8. HMR_3911
   H+ + NADH + taurine → H2O + hypotaurine + NAD+  (cytosol)

9. HMR_8759
   2 hypotaurine + O2 → 2 taurine  (cytosol)

10. (reversible)
   H2O + hypotaurine + NAD+ → H+ + NADH + taurine  (cytosol)

Subsystem: Bile acid biosynthesis